B_producta (DriesClose/Validation-PaRMMoSaHN): L-lysine biosynthesis VI
Organism: an organism or community that the file does not name
8 reactions and 9 genes.

- ATP + L-Aspartate ⇌ ADP + 4-Phospho-L-aspartate in the cytosol. ATP:L-aspartate 4-phosphotransferase (EC 2.7.2.4), encoded by OCPOBL_13470.
- Phosphate + NADP + L-Aspartate4-semialdehyde ⇌ H+ + NADPH + 4-Phospho-L-aspartate in the cytosol. L-Aspartate-4-semialdehyde:NADP+ oxidoreductase (phosphorylating) (EC 1.2.1.11), encoded by OCPOBL_04225.
- Pyruvate + L-Aspartate4-semialdehyde → H2O + H+ + (2S,4S)-4-Hydroxy-2,3,4,5-tetrahydrodipicolinate in the cytosol. L-Aspartate-4-semialdehyde hydro-lyase (adding pyruvate and cyclizing) (EC 4.3.3.7, 4.2.1.52), encoded by OCPOBL_08355 or OCPOBL_15620.
- H+ + NADH + (2S,4S)-4-Hydroxy-2,3,4,5-tetrahydrodipicolinate → H2O + NAD + tetrahydrodipicolinate in the cytosol. 2,3,4,5-Tetrahydrodipicolinate:NAD+ oxidoreductase (EC 1.17.1.8, 1.3.1.26), encoded by OCPOBL_15615.
- H+ + NADPH + (2S,4S)-4-Hydroxy-2,3,4,5-tetrahydrodipicolinate → H2O + NADP + tetrahydrodipicolinate in the cytosol. 2,3,4,5-Tetrahydrodipicolinate:NADP+ oxidoreductase (EC 1.17.1.8, 1.3.1.26), encoded by OCPOBL_15615.
- LL-2,6-Diaminopimelate ⇌ meso-2,6-Diaminopimelate in the cytosol. LL-2,6-Diaminoheptanedioate 2-epimerase (EC 5.1.1.7), encoded by OCPOBL_00725 or OCPOBL_14605.
- H+ + meso-2,6-Diaminopimelate → CO2 + L-Lysine in the cytosol. meso-2,6-diaminoheptanedioate carboxy-lyase (L-lysine-forming) (EC 4.1.1.20), encoded by OCPOBL_02550.
- 2-Oxoglutarate + LL-2,6-Diaminopimelate → H2O + H+ + L-Glutamate + tetrahydrodipicolinate in the cytosol. LL-2,6-diaminoheptanedioate:2-oxoglutarate aminotransferase (EC 2.6.1.83), encoded by OCPOBL_18745.